A KEGG organism pathway
Organism: Mannheimia haemolytica USDA-ARS-USMARC-184 (Prokaryotes > Bacteria > other Gammaproteobacteria > Mannheimia)
Derived from the reference map by orthology, which does not show that the pathway is active here.

## Genes
wecA (B824_3550): UDP-N-acetylglucosamine--undecaprenyl-phosphate N-acetylglucosaminephosphotransferase [K02851; EC 2.7.8.33, 2.7.8.35]

Name of this pathway: O-Antigen repeat unit biosynthesis - Mannheimia haemolytica USDA-ARS-USMARC-184
KEGG pathway mhat00542
Class: Metabolism > Glycan biosynthesis and metabolism

O-antigen is a repetitive glycan polymer synthesized as the most variable part in the lipopolysaccharide (LPS) biosynthesis (map00541). Structural diversity of O-antigen repeat units results from genetic diversity as summarized here for completely sequenced Escherichia coli genomes, many of which are for pathogenic strains.
